SRR9205690.asm1 (Gibbons-Lab/2021_microbiome_course_data): Selenoamino acid metabolism
Organism: an organism or community that the file does not name
4 reactions and 3 genes.
The model file names no subsystems; reactions are grouped by the subsystem or pathway that their identifiers have in BiGG, VMH, KEGG or MetaCyc, so a group may be only a fragment of its pathway.

- H2O + Se-Adenosylselenohomocysteine -> Adenosine + Selenohomocysteine in the cytosol. Se-Adenosylselenohomocysteine hydrolase (EC 3.3.1.1), encoded by k141_51_76.
- H2O + Se-Adenosylselenohomocysteine <-> Adenosine + Selenohomocysteine in the cytosol. Se-Adenosylselenohomocysteine hydrolase (EC 3.3.1.1), encoded by k141_51_76.
- O-Acetyl-L-serine + Selenide -> Acetate + Selenocysteine in the cytosol. O3-Acetyl-L-serine acetate-lyase (adding hydrogen sulfide), cytosol (EC 2.5.1.47), encoded by k141_35_123.
- NADPH + Selenocysteine -> L-Alanine + NADP+ + Selenide in the cytosol. Selenocysteine lyase (nadph), encoded by k141_20_8.

Genes: k141_35_123, k141_51_76, k141_20_8